Integrated stress response (ISR) signaling pathway - Streptomyces sp. S8
KEGG pathway strx04156
Organism: Streptomyces sp. S8 (Prokaryotes > Bacteria > Actinomycetota > Streptomyces)
Derived from the reference map by orthology, which does not show that the pathway is active here.
Only part of this genome's gene assignments is listed here.
Class: Cellular Processes > Cell growth and death

[Genes]
* dnaK (A6E92_16875): molecular chaperone DnaK [K04043]
* groEL (A6E92_11415): chaperonin GroEL [K04077; EC 5.6.1.7]
* groEL (A6E92_13590): chaperonin GroEL [K04077; EC 5.6.1.7]
